Inositol phosphate metabolism in Staphylococcus aureus subsp aureus CIGC345D
Subsystem of AGORA2 Staphylococcus aureus subsp aureus CIGC345D, a genome-scale metabolic model of Staphylococcus aureus subsp aureus CIGC345D, version 2.01. It holds 3 reactions and 1 gene.

reaction | equation | compartment | EC | gene rule | PMID
MI1PP: Myo-Inositol 1-Phosphatase | H2O + 1D-myo-inositol 1-phosphate(2-) → myo-inositol + phosphate | cytosol | 3.1.3.25 | DH57_RS11670 | -
MI3PP: Myo-Inositol 3-Phosphatase | H2O + 1D-myo-inositol 3-phosphate(2-) → myo-inositol + phosphate | cytosol | 3.1.3.25 | DH57_RS11670 | -
MI4PP: Myo-Inositol 4-Phosphatase | H2O + 1D-myo-inositol 4-phosphate(2-) → myo-inositol + phosphate | cytosol | 3.1.3.25 | DH57_RS11670 | -